modelJoint_HS_ALL_c400 (opencobra/cobratoolbox): D-alanine metabolism
Organism: Bacteroides thetaiotaomicron VPI-5482
3 reactions and 3 genes.

reaction | equation | compartment | EC | gene rule | PMID
DALAxt | HSala-D [cytosol] -> HSala-D [compartment x] | several | - | - | -
DALAOXx | HSo2 + HSh2o + HSala-D -> HSh2o2 + HSpyr + HSnh4 | compartment x | - | 1610.1 | -
PYRt2p | HSh [cytosol] + HSpyr [cytosol] <-> HSh [compartment x] + HSpyr [compartment x] | several | - | (6566.1) or (9194.1) | -